Cardiolipin Biosynthesis CL(14:0/15:0/18:0/22:1(13Z)) (SMP0096467, PW097490)

Organism: Drosophila melanogaster
Category: Metabolic

Reactions and transport
1. NADH + Dihydroxyacetone phosphate + Hydrogen Ion => NAD + Glycerol 3-phosphate; catalyst: Glycerol-3-phosphate dehydrogenase [NAD(+)], cytoplasmic (Gpdh)
2. Tetradecanoyl-CoA + Glycerol 3-phosphate => Coenzyme A + LPA(14:0/0:0); catalyst: BcDNA.GH07066 (mino)
3. Pentadecanoyl-CoA + LPA(14:0/0:0) => Coenzyme A + PA(14:0/15:0); catalyst: 1-acyl-sn-glycerol-3-phosphate acyltransferase (Agpat1)
4. Transport: PA(14:0/15:0) [Mitochondrial Outer Membrane] => PA(14:0/15:0) [Mitochondrial Inner Membrane]
5. Cytidine triphosphate + PA(14:0/15:0) => CDP-DG(14:0/15:0) + Pyrophosphate; catalyst: Phosphatidate cytidylyltransferase (CdsA-RA); EC 2.7.7.41
6. CDP-DG(14:0/15:0) + Glycerol 3-phosphate => Cytidine monophosphate + PGP(14:0/15:0); catalyst: CDP-diacylglycerol--glycerol-3-phosphate 3-phosphatidyltransferase (PL D); EC 2.7.8.5
7. Water + PGP(14:0/15:0) => PG(14:0/15:0) + Phosphate; catalyst: Phosphatidylglycerophosphatase and protein-tyrosine phosphatase 1 (PTPMT1)
8. PG(14:0/15:0) + CDP-DG(18:0/22:1(13Z)) => Cytidine monophosphate + CL(14:0/15:0/18:0/22:1(13Z)); catalyst: Probable cardiolipin synthase (CMP-forming) (CLS)

Linked pathways
Glycolysis via Dihydroxyacetone phosphate

Proteins
Phosphatidate cytidylyltransferase (CdsA-RA, B6IDT4); BcDNA.GH07066 (mino, Q9Y137); 1-acyl-sn-glycerol-3-phosphate acyltransferase (Agpat1, Q9VYJ4); Glycerol-3-phosphate dehydrogenase [NAD(+)], cytoplasmic (Gpdh, Q9VML0); CDP-diacylglycerol--glycerol-3-phosphate 3-phosphatidyltransferase (PL D, Q9VE36); Phosphatidylglycerophosphatase and protein-tyrosine phosphatase 1 (PTPMT1, Q9VCI6); Probable cardiolipin synthase (CMP-forming) (CLS, Q9VBN4)

Metabolites
CDP-DG(14:0/15:0); CDP-DG(18:0/22:1(13Z)); CL(14:0/15:0/18:0/22:1(13Z)); Coenzyme A; Cytidine monophosphate; Cytidine triphosphate; Dihydroxyacetone phosphate; Glycerol 3-phosphate; Hydrogen Ion; LPA(14:0/0:0); NAD; NADH; PA(14:0/15:0); PG(14:0/15:0); PGP(14:0/15:0); Pentadecanoyl-CoA; Phosphate; Pyrophosphate; Tetradecanoyl-CoA; Water

Summary
Cardiolipin (CL) is an important component of the inner mitochondrial membrane where it constitutes about 20% of the total lipid composition. It is essential for the optimal function of numerous enzymes that are involved in mitochondrial energy metabolism (Wikipedia). Cardiolipin biosynthesis occurs mainly in the mitochondria, but there also exists an alternative synthesis route for CDP-diacylglycerol that takes place in the endoplasmic reticulum. This second route may supplement this pathway. All membrane-localized enzymes are coloured dark green in the image. First, dihydroxyacetone phosphate (or glycerone phosphate) from glycolysis is used by the cytosolic enzyme glycerol-3-phosphate dehydrogenase [NAD(+)] to synthesize sn-glycerol 3-phosphate. Second, the mitochondrial outer membrane enzyme glycerol-3-phosphate acyltransferase esterifies an acyl-group to the sn-1 position of sn-glycerol 3-phosphate to form 1-acyl-sn-glycerol 3-phosphate (lysophosphatidic acid or LPA). Third, the enzyme 1-acyl-sn-glycerol-3-phosphate acyltransferase converts LPA into phosphatidic acid (PA or 1,2-diacyl-sn-glycerol 3-phosphate) by esterifying an acyl-group to the sn-2 position of the glycerol backbone. PA is then transferred to the inner mitochondrial membrane to continue cardiolipin synthesis. Fourth, magnesium-dependent phosphatidate cytidylyltransferase catalyzes the conversion of PA into CDP-diacylglycerol. Fifth, CDP-diacylglycerol--glycerol-3-phosphate 3-phosphatidyltransferase synthesizes phosphatidylglycerophosphate (PGP). Sixth, phosphatidylglycerophosphatase and protein-tyrosine phosphatase dephosphorylates PGP to form phosphatidylglycerol (PG). Last, cardiolipin synthase catalyzes the synthesis of cardiolipin by transferring a phosphatidyl group from a second CDP-diacylglycerol to PG. It requires a divalent metal cation cofactor.

References
PMID 21676256, PMID 22409430